L_lactis_3A (DriesClose/Validation-PaRMMoSaHN): L-tyrosine biosynthesis II
Organism: an organism or community that the file does not name
3 reactions and 3 genes.

reaction | equation | compartment | EC | gene rule | PMID
rxn01256_c0: Chorismate pyruvatemutase | Chorismate -> Prephenate | cytosol | 5.4.99.5 | EABAIN_09510 | -
rxn01270_c0: L-arogenate:2-oxoglutarate aminotransferase | Oxaloacetate + Pretyrosine <-> L-Aspartate + Prephenate | cytosol | 2.6.1.78 | EABAIN_00200 or EABAIN_10010 | -
rxn05036_c0: L-arogenate:2-oxoglutarate aminotransferase | 2-Oxoglutarate + Pretyrosine <-> L-Glutamate + Prephenate | cytosol | 2.6.1.79 | EABAIN_00200 or EABAIN_10010 | -